1496.16373.PATRIC.KEGGprot.bhi (csbl/cdifficile_diet_interactions): Toluene degradation
Organism: an organism or community that the file does not name
7 reactions and 4 genes.
The model file names no subsystems; reactions are grouped by the subsystem or pathway that their identifiers have in BiGG, VMH, KEGG or MetaCyc, so a group may be only a fragment of its pathway.
The model names genes by KEGG entries, such as pla:Plav_2252. These are probably homologs, not this organism's own genes.

- 2-Chloro-5-methyl-cis-dienelactone + H2O ⇌ 2-Chloro-5-methylmaleylacetate + H+ in the cytosol. Dienelactone Hydrolase (EC 3.1.1.45), encoded by pla:Plav_2252 or mgy:MGMSRv2__3679.
- 3-Chloro-2-methylmaleylacetate + H+ → 3-Chloro-2-methyldienelactone + H2O in the cytosol. Dienelactone Hydrolase (EC 3.1.1.45), encoded by pla:Plav_2252 or mgy:MGMSRv2__3679.
- 4-Methylmuconolactone → H+ + 3-Methyl-cis,cis-muconate in the cytosol. 4-Methylmuconolactone lyase (decyclizing) (EC 5.5.1.1, 5.5.1.7), encoded by bkw:BkAM31D_16425.
- 3-Methyl-cis,cis-muconate + H+ ⇌ 3-Methylmuconolactone in the cytosol. muconate cycloisomerase (EC 5.5.1.1), encoded by bkw:BkAM31D_16425.
- Toluol + NADPH + O2 + H+ → o-Cresol + H2O + NADP in the cytosol. Toluene,NADPH:oxogen oxidoreductase (2-hydroxylating) (EC 1.14.13.7), encoded by marj:MARI_05380.
- NADPH + O2 + H+ + o-Cresol → 3-Methylcatechol + H2O + NADP in the cytosol. o-Cresol,NADPH:oxogen oxidoreductase (2-hydroxylating) (EC 1.14.13.7), encoded by marj:MARI_05380.
- p-Hydroxybenzaldehyde + H2O + NAD ⇌ NADH + 2 H+ + 4-Hydroxybenzoate in the cytosol. 4-hydroxybenzaldehyde:NAD+ oxidoreductase (EC 1.2.1.28, 1.2.1.64), no gene assigned.